Transport, extracellular in Saccharomyces cerevisiae
Subsystem of Lahtvee2016 - Automatically generated model for S. cerevisiae - etoh20_3 (BioModels MODEL1511100002), a genome-scale metabolic model of Saccharomyces cerevisiae. It holds 95 reactions.

- acetate [extracellular] + H(+) [extracellular] <=> acetate [cytosol]. Acetate transporter, no gene assigned.
- L-glutamate [extracellular] <=> L-glutamate [cytosol]. General amino acid permease AGP1, no gene assigned.
- L-tyrosine [extracellular] + H(+) [extracellular] <=> L-tyrosine [cytosol]. General amino acid permease AGP1, no gene assigned.
- L-valine [extracellular] + H(+) [extracellular] <=> L-valine [cytosol]. General amino acid permease AGP1, no gene assigned.
- L-serine [extracellular] + H(+) [extracellular] <=> L-serine [cytosol]. General amino acid permease AGP1, no gene assigned.
- L-threonine [extracellular] + H(+) [extracellular] <=> L-threonine [cytosol]. General amino acid permease AGP1, no gene assigned.
- L-alanine [extracellular] + H(+) [extracellular] <=> L-alanine [cytosol]. General amino acid permease AGP1, no gene assigned.
- L-asparagine [extracellular] + H(+) [extracellular] <=> L-asparagine [cytosol]. General amino acid permease AGP1, no gene assigned.
- L-glutamine [extracellular] + H(+) [extracellular] <=> L-glutamine [cytosol]. General amino acid permease AGP1, no gene assigned.
- L-histidine [extracellular] + H(+) [extracellular] <=> L-histidine [cytosol]. General amino acid permease AGP1, no gene assigned.
- L-isoleucine [extracellular] + H(+) [extracellular] <=> L-isoleucine [cytosol]. General amino acid permease AGP1, no gene assigned.
- L-leucine [extracellular] + H(+) [extracellular] <=> L-leucine [cytosol]. General amino acid permease AGP1, no gene assigned.
- L-methionine [extracellular] + H(+) [extracellular] <=> L-methionine [cytosol]. General amino acid permease AGP1, no gene assigned.
- L-phenylalanine [extracellular] + H(+) [extracellular] <=> L-phenylalanine [cytosol]. General amino acid permease AGP1, no gene assigned.
- L-aspartate [extracellular] + H(+) [extracellular] <=> L-aspartate [cytosol]. General amino acid permease AGP3, no gene assigned.
- L-arginine [extracellular] + H(+) [extracellular] <=> L-arginine [cytosol]. Basic amino-acid permease, no gene assigned.
- L-cysteine [extracellular] + H(+) [extracellular] <=> L-cysteine [cytosol]. Leu/Val/Ile amino-acid permease, no gene assigned.
- L-tryptophan [extracellular] + H(+) [extracellular] <=> L-tryptophan [cytosol]. Leu/Val/Ile amino-acid permease, no gene assigned.
- biotin [extracellular] + H(+) [extracellular] => biotin [cytosol]. 7-keto 8-aminopelargonic acid transporter, no gene assigned.
- biotin [extracellular] + H(+) [extracellular] <=> biotin [cytosol]. H(+)/biotin symporter, no gene assigned.
- L-ornithine [extracellular] + H(+) [extracellular] <=> L-ornithine [cytosol]. Arginine permease, no gene assigned.
- allantoin [extracellular] => allantoin [cytosol]. Allantoin permease, no gene assigned.
- allantoate [extracellular] => allantoate [cytosol]. Allantoate permease, no gene assigned.
- glycine [extracellular] + H(+) [extracellular] <=> glycine [cytosol]. Dicarboxylic amino acid permease, no gene assigned.
- urea [extracellular] + 2 H(+) [extracellular] <=> urea [cytosol]. Urea active transporter, no gene assigned.
- cytosine [extracellular] + H(+) [extracellular] => cytosine [cytosol]. Purine-cytosine permease FCY2, no gene assigned.
- adenine [extracellular] + H(+) [extracellular] => adenine [cytosol]. Purine-cytosine permease FCY2, no gene assigned.
- guanine [extracellular] + H(+) [extracellular] <=> guanine [cytosol]. Purine-cytosine permease FCY2, no gene assigned.
- (R)-pantothenate [extracellular] + H(+) [extracellular] <=> (R)-pantothenate [cytosol]. Pantothenate transporter FEN2, no gene assigned.
- glycerol [extracellular] <=> glycerol [cytosol]. Glycerol uptake/efflux facilitator protein, no gene assigned.
- uridine [extracellular] + H(+) [extracellular] => uridine [cytosol]. Uridine permease, no gene assigned.
- alpha-D-glucose [extracellular] => alpha-D-glucose [cytosol]. Galactose transporter, no gene assigned.
- D-galactose [extracellular] => D-galactose [cytosol]. Galactose transporter, no gene assigned.
- L-proline [extracellular] + H(+) [extracellular] <=> L-proline [cytosol]. General amino-acid permease GAP1, no gene assigned.
- L-lysine [extracellular] + H(+) [extracellular] <=> L-lysine [cytosol]. General amino-acid permease GAP1, no gene assigned.
- choline [extracellular] + H(+) [extracellular] => choline [cytosol]. Choline transport protein, no gene assigned.
- D-fructose [extracellular] => D-fructose [cytosol]. Low-affinity glucose transporter HXT1, no gene assigned.
- alpha-D-mannose [extracellular] => alpha-D-mannose [cytosol]. Low-affinity glucose transporter HXT1, no gene assigned.
- myo-inositol [extracellular] + H(+) [extracellular] => myo-inositol [cytosol]. Myo-inositol transporter 1, no gene assigned.
- (R)-lactate [extracellular] + H(+) [extracellular] <=> (R)-lactate [cytosol]. Carboxylic acid transporter protein homolog, no gene assigned.
- pyruvate [extracellular] + H(+) [extracellular] <=> pyruvate [cytosol]. Carboxylic acid transporter protein homolog, no gene assigned.
- maltose [extracellular] + H(+) [extracellular] => maltose [cytosol]. General alpha-glucoside permease, no gene assigned.
- malate [extracellular] + H(+) [extracellular] <=> malate [cytosol]. Maltose permease MAL31, no gene assigned.
- malate [extracellular] + 2-oxoglutarate [cytosol] <=> malate [cytosol] + 2-oxoglutarate [extracellular]. a-ketoglutarate/malate translocator, extracellular, no gene assigned.
- 2-oxoglutarate [extracellular] + H(+) [extracellular] <=> 2-oxoglutarate [cytosol]. Transport of a-ketoglutarate, extracellular, no gene assigned.
- NH3 [extracellular] <=> NH3 [cytosol]. Ammonium transporter MEP1, no gene assigned.
- phosphate [extracellular] + H(+) [extracellular] <=> phosphate [cytosol]. Inorganic phosphate transporter, no gene assigned.
- ATP [cytosol] + H2O [cytosol] => ADP [cytosol] + phosphate [cytosol] + H(+) [extracellular]. Plasma membrane ATPase 1 (EC 3.6.3.6), no gene assigned.
- gamma-aminobutyrate [extracellular] + H(+) [extracellular] => gamma-aminobutyrate [cytosol]. Proline-specific permease, no gene assigned.
- S-adenosyl-L-methionine [extracellular] + H(+) [extracellular] => S-adenosyl-L-methionine [cytosol]. S-adenosylmethionine permease SAM3, no gene assigned.
- sulfate [extracellular] => sulfate [cytosol]. Sulfate permease 1, no gene assigned.
- melibiose [extracellular] + H(+) [extracellular] => melibiose [cytosol]. Transport of melibiose, extracellular, no gene assigned.
- D-ribose [extracellular] + H(+) [extracellular] => D-ribose [cytosol]. Transport of ribose, extracellular, no gene assigned.
- alpha,alpha-trehalose [extracellular] + H(+) [extracellular] => alpha,alpha-trehalose [cytosol]. Transport of trehalose, extracellular, no gene assigned.
- D-xylose [extracellular] <=> D-xylose [cytosol]. Transport of D-xylose, extracellular, no gene assigned.
- putrescine [extracellular] + H(+) [extracellular] => putrescine [cytosol]. Transport of putrescine, extracellular, no gene assigned.
- spermidine [extracellular] + H(+) [extracellular] => spermidine [cytosol]. Transport of spermidine, extracellular, no gene assigned.
- adenosine [extracellular] + H(+) [extracellular] => adenosine [cytosol]. Transport of adenosine, extracellular, no gene assigned.
- guanosine [extracellular] + H(+) [extracellular] => guanosine [cytosol]. Transport of guanosine, extracellular, no gene assigned.
- cytidine [extracellular] + H(+) [extracellular] => cytidine [cytosol]. Transport of cytidine, extracellular, no gene assigned.
- inosine [extracellular] + H(+) [extracellular] => inosine [cytosol]. Transport of inosine, extracellular, no gene assigned.
- xanthosine [extracellular] + H(+) [extracellular] => xanthosine [cytosol]. Transport of xanthosine, extracellular, no gene assigned.
- thymidine [extracellular] + H(+) [extracellular] => thymidine [cytosol]. Transport of thymidine, extracellular, no gene assigned.
- deoxyinosine [extracellular] + H(+) [extracellular] => deoxyinosine [cytosol]. Transport of deoxyinosine, extracellular, no gene assigned.
- deoxyguanosine [extracellular] + H(+) [extracellular] => deoxyguanosine [cytosol]. Transport of deoxyguanosine, extracellular, no gene assigned.
- deoxyadenosine [extracellular] + H(+) [extracellular] => deoxyadenosine [cytosol]. Transport of deoxyadenosine, extracellular, no gene assigned.
- deoxycytidine [extracellular] + H(+) [extracellular] => deoxycytidine [cytosol]. Transport of deoxycytidine, extracellular, no gene assigned.
- deoxyuridine [extracellular] + H(+) [extracellular] => deoxyuridine [cytosol]. Transport of deoxyuridine, extracellular, no gene assigned.
- hypoxanthine [extracellular] + H(+) [extracellular] <=> hypoxanthine [cytosol]. Transport of hypoxanthine, extracellular, no gene assigned.
- xanthine [extracellular] <=> xanthine [cytosol]. Transport of xanthine, extracellular, no gene assigned.
- formate [extracellular] <=> formate [cytosol]. Transport of formate, extracellular, no gene assigned.
- ethanol [extracellular] <=> ethanol [cytosol]. Transport of ethanol, extracellular, no gene assigned.
- succinate [extracellular] + H(+) [extracellular] <=> succinate [cytosol]. Transport of succinate, extracellular, no gene assigned.
- citrate [extracellular] + H(+) [extracellular] <=> citrate [cytosol]. Transport of citrate, extracellular, no gene assigned.
- fumarate [extracellular] + H(+) [extracellular] <=> fumarate [cytosol]. Transport of dicarboxylates, extracellular, no gene assigned.
- myristic acid [extracellular] => myristic acid [cytosol]. Transport of fatty acids, extracellular, no gene assigned.
- tetradecanoyl-9-ene acid [extracellular] => tetradecanoyl-9-ene acid [cytosol]. Transport of fatty acids, extracellular, no gene assigned.
- palmitic acid [extracellular] => palmitic acid [cytosol]. Transport of fatty acids, extracellular, no gene assigned.
- hexadecanoyl-9-ene acid [extracellular] => hexadecanoyl-9-ene acid [cytosol]. Transport of fatty acids, extracellular, no gene assigned.
- stearic acid [extracellular] => stearic acid [cytosol]. Transport of fatty acids, extracellular, no gene assigned.
- octadecanoyl-9-ene acid [extracellular] => oleic acid [cytosol]. Transport of fatty acids, extracellular, no gene assigned.
- ATP + H2O => ADP + phosphate in the cytosol. ATP drain flux for constant maintanence requirements, no gene assigned.
- acetaldehyde [extracellular] <=> acetaldehyde [cytosol]. Transport of acetaldehyde, extracellular, no gene assigned.
- adenosine 3',5'-bisphosphate [extracellular] <=> adenosine 3',5'-bisphosphate [cytosol]. Transport of adenosine 3',5'-bisphosphate, extracellular, no gene assigned.
- dTTP [extracellular] <=> dTTP [cytosol]. Transport of dTTP, extracellular, no gene assigned.
- thymine [extracellular] <=> thymine [cytosol] + H(+) [extracellular]. Transport of thymine, extracellular, no gene assigned.
- D-glucosamine 6-phosphate [extracellular] <=> D-glucosamine 6-phosphate [cytosol]. Transport of D-glucosamine 6-phosphate, extracellular, no gene assigned.
- 8-amino-7-oxononanoate [extracellular] + H(+) [extracellular] <=> 8-amino-7-oxononanoate [cytosol]. Transport of 8-amino-7-oxononanoate, extracellular, no gene assigned.
- 7,8-diaminononanoate [extracellular] + H(+) [extracellular] <=> 7,8-diaminononanoate [cytosol]. Transport of 7,8-diaminononanoate, extracellular, no gene assigned.
- O2 [extracellular] <=> O2 [cytosol]. Transport of oxygen, extracellular, no gene assigned.
- CO2 [extracellular] <=> CO2 [cytosol]. Transport of carbon dioxide, extracellular, no gene assigned.
- lauric acid [extracellular] => lauric acid [cytosol]. Fatty acid permease, no gene assigned.
- H2O [extracellular] <=> H2O [cytosol]. Transport of H2O, extracellular, no gene assigned.
- thiamin [extracellular] + H(+) [extracellular] => thiamin [cytosol]. Thiamine transporter, no gene assigned.
- riboflavin [extracellular] + H(+) [extracellular] => riboflavin [cytosol]. Transport of riboflavin, extracellular, no gene assigned.